One subsystem of KBase model GCF_000091785.1, a genome-scale metabolic model of Legionella longbeachae NSW150: 6 reactions and 4 genes.
The model file names no subsystems; reactions are grouped by the subsystem or pathway that their identifiers have in BiGG, VMH, KEGG or MetaCyc, so a group may be only a fragment of its pathway.

reaction | equation | compartment | EC | gene rule | PMID
1D-myo-Inositol 3-phosphate phosphohydrolase | H2O + Inositol 3-phosphate → Phosphate + L-Inositol | cytosol | 3.1.3.25 | LLO_RS11710 | -
ATP:D-glucose 6-phosphotransferase | ATP + D-Glucose ⇌ ADP + H+ + D-glucose-6-phosphate | cytosol | 2.7.1.1, 2.7.1.2 | glk [LLO_RS14210] | -
dTTP:alpha-D-glucose-1-phosphate thymidylyltransferase | Glucose-1-phosphate + TTP → PPi + dTDPglucose | cytosol | 2.7.7.24 | - | -
dTDPglucose 4,6-hydro-lyase | dTDPglucose → H2O + dTDP-4-oxo-6-deoxy-D-glucose | cytosol | 4.2.1.46 | LLO_RS01970 and LLO_RS16070 | -
dTDP-4-dehydro-6-deoxy-D-glucose 3,5-epimerase | dTDP-4-oxo-6-deoxy-D-glucose → dTDP-4-oxo-L-rhamnose | cytosol | 5.1.3.13 | - | -
dTDP-6-deoxy-L-mannose:NADP+ 4-oxidoreductase | NADPH + H+ + dTDP-4-oxo-L-rhamnose → NADP + dTDP-rhamnose | cytosol | 1.1.1.133 | - | -

Genes: LLO_RS01970, LLO_RS16070, LLO_RS11710, glk

Subsystem: Streptomycin biosynthesis